AGORA2 Escherichia coli E110019: Pyruvate metabolism
Organism: Escherichia coli E110019
34 reactions and 68 genes.

1. L-Citramalyl-CoA hydro-lyase
   (3S)-citramalyl-CoA(5-) ⇌ H2O + itaconyl-CoA(5-)  (cytosol)
   Genes: ECE110019_RS12130

2. aldehyde dehydrogenase (aminoacetaldehyde, nad[c]), EC 1.2.1.3
   Aminoacetaldehyde + H2O + NAD+ ⇌ Glycine + 2 H+ + NADH  (cytosol)
   Genes: WP_000153502.1 or WP_001299526.1 or WP_000115956.1 or WP_001075690.1

3. (R)-Acetoin racemase
   (R)-Acetoin ⇌ (S)-Acetoin  (cytosol)
   Genes: WP_000816280.1 or ECE110019_RS10025

4. 2-Oxogluterate synthase, EC 1.2.4.2, 1.8.1.4, 2.3.1.61
   CO2 + NADH + Succinyl-CoA → 2-Oxoglutarate + CoA + NAD+  (cytosol)
   Genes: ECE110019_RS20260 or ECE110019_RS20255

5. alcohol dehydrogenase (glycerol), EC 1.1.1.1
   D-Glyceraldehyde + H+ + NADH ⇌ Glycerol + NAD+  (cytosol)
   Genes: (ECE110019_RS16485 or WP_000737338.1 or WP_001345756.1 or ECE110019_RS00865 or ECE110019_RS08885 or ECE110019_RS09500 or ECE110019_RS15565 or ECE110019_RS06095) or WP_001058807.1

6. Alcohol Dehydrogenase (L-Lactaldehyde), EC 1.1.1.21, 1.1.1.6
   (S)-lactaldehyde + NAD+ → H+ + methylglyoxal + NADH  (cytosol)
   Genes: WP_001058807.1

7. Lactoylglutathione Lyase, EC 4.4.1.5
   Reduced glutathione + methylglyoxal → (R)-S-lactoylglutathionate(1-)  (cytosol)
   Genes: ECE110019_RS18165 or WP_001237796.1

8. Hydroxyacylglutathione Hydrolase, EC 3.1.2.6
   H2O + (R)-S-lactoylglutathionate(1-) → Reduced glutathione + H+ + D-lactate  (cytosol)
   Genes: WP_001052720.1 or ECE110019_RS03765

9. D-Lactate dehydrogenase irreversible, EC 1.1.2.4, 1.1.2.5
   2 Ferricytochrome c + D-lactate → 2 Ferrocytochrome C + 2 H+ + Pyruvate  (cytosol)
   Genes: ECE110019_RS01370 or WP_000097369.1 or ECE110019_RS19640

10. 2-aceto-2-hydroxybutanoate synthase, EC 2.2.1.6
   2-Oxobutanoate + H+ + Pyruvate → (S)-2-Aceto-2-hydroxybutanoate + CO2  (cytosol)
   Genes: WP_000168429.1

11. D-Lactate Dehydrogenase, EC 1.1.1.28
   D-lactate + NAD+ ⇌ H+ + NADH + Pyruvate  (cytosol)
   Genes: (WP_000097369.1 or ECE110019_RS01370 or ECE110019_RS19640) or (ECE110019_RS01370 or WP_000097369.1 or ECE110019_RS19640)

12. pyruvate formate lyase, EC 2.3.1.54
   CoA + Pyruvate → Acetyl-CoA + Formate  (cytosol)
   Genes: (ECE110019_RS20950 or ECE110019_RS02190 or ECE110019_RS06510 or ECE110019_RS13160) or (ECE110019_RS20955 or ECE110019_RS13155 or ECE110019_RS06515)

13. acetaldehyde dehydrogenase (acetylating), EC 1.2.1.10
   Acetaldehyde + CoA + NAD+ ⇌ Acetyl-CoA + H+ + NADH  (cytosol)
   Genes: ECE110019_RS16485 or ECE110019_RS08235

14. Acetyl-CoA:carbon-dioxide ligase (ADP-forming), EC 6.4.1.2
   Acetyl-CoA + Carboxybiotin-carboxyl-carrier protein → Holocarboxylase (biotin covalent bound to Lys residue of apoC) + Malonyl-CoA  (cytosol)
   Genes: ECE110019_RS07310 and ECE110019_RS03620

15. Pyruvate-flavodoxin oxidoreductase (EC 1.2.7.-), EC 1.2.7.1
   Acetyl-CoA + CO2 + Reduced ferredoxin ⇌ CoA + Oxidized ferredoxin + H+ + Pyruvate  (cytosol)
   Genes: ECE110019_RS01385

16. pyruvate oxidase, EC 1.2.2.2
   H2O + Pyruvate + Ubiquinone-8 → Acetate + CO2 + Ubiquinol-8  (cytosol)
   Genes: ECE110019_RS12915

17. acetate kinase, EC 2.7.2.1
   Acetate + ATP ⇌ Acetyl phosphate + ADP  (cytosol)
   Genes: (ECE110019_RS07210 or ECE110019_RS02185 or WP_000095698.1) or (WP_001297162.1 or ECE110019_RS02185)

18. acylphosphatase (2), EC 3.6.1.7
   Acetyl phosphate + H2O → Acetate + H+ + phosphate  (cytosol)
   Genes: ECE110019_RS17110

19. Pyrophosphate:acetate phosphotransferase
   Acetate + Diphosphate → Acetyl phosphate + phosphate  (cytosol)
   Genes: ECE110019_RS04295 or ECE110019_RS09535 or WP_000661650.1 or WP_000037977.1 or WP_000855388.1

20. phosphotransacetylase, EC 2.3.1.8
   Acetyl-CoA + phosphate ⇌ Acetyl phosphate + CoA  (cytosol)
   Genes: ECE110019_RS07215 or WP_000582966.1 or WP_000086722.1

21. pyruvate oxidase, EC 1.2.3.3
   H+ + O2 + phosphate + Pyruvate → Acetyl phosphate + CO2 + Hydrogen peroxide  (cytosol)
   Genes: WP_000815362.1

22. Formate-hydrogen lyase, EC 1.2.1.2, 1.12.1.2
   Formate + H+ → CO2 + Hydrogen  (cytosol)

23. D-lactate dehydrogenase, EC 1.1.2.4
   D-lactate + Ubiquinone-8 → Pyruvate + Ubiquinol-8  (cytosol)
   Genes: WP_000097369.1 or ECE110019_RS01370 or ECE110019_RS19640

24. Lactaldehyde Dehydrogenase, EC 1.2.1.22
   H2O + (S)-lactaldehyde + NAD+ → 2 H+ + L-lactate + NADH  (cytosol)
   Genes: ECE110019_RS08880 or ECE110019_RS01220

25. S lactate acetaldehyde lyase formate forming
   L-lactate → Acetaldehyde + Formate  (cytosol)
   Genes: ECE110019_RS19980

26. L-Lactate dehydrogenase, irreversible
   2 Ferricytochrome c + L-lactate → 2 Ferrocytochrome C + 2 H+ + Pyruvate  (cytosol)
   Genes: ECE110019_RS08985

27. L-Lactate dehydrogenase (ubiquinone), EC 1.1.2.3
   L-lactate + Ubiquinone-8 → Pyruvate + Ubiquinol-8  (cytosol)
   Genes: ECE110019_RS08985

28. L-Lactate dehydrogenase (menaquinone), EC 1.1.2.3
   L-lactate + Menaquinone 8 → Menaquinol 8 + Pyruvate  (cytosol)
   Genes: ECE110019_RS08985

29. Lactaldehyde reductase (glycolaldehyde)
   glycolaldehyde + H+ + NADH ⇌ 1,2-Ethanediol + NAD+  (cytosol)
   Genes: WP_000013588.1 or ECE110019_RS22830

30. Malic Enzyme (NADP), EC 1.1.1.40
   L-malate + NADP+ → CO2 + NADPH + Pyruvate  (cytosol)
   Genes: ECE110019_RS08195

31. Dihydroxyacetone phosphotransferase, EC 2.7.1.121
   glycerone + Phosphoenolpyruvate → Dihydroxyacetone phosphate + Pyruvate  (cytosol)
   Genes: ECE110019_RS23205 or ECE110019_RS23205 or ECE110019_RS23205 or ECE110019_RS23200 or ECE110019_RS23205 or ECE110019_RS23195

32. Methylglyoxal Synthase, EC 4.2.3.3
   Dihydroxyacetone phosphate → methylglyoxal + phosphate  (cytosol)
   Genes: WP_000424181.1 or ECE110019_RS17140

33. phosphoenolpyruvate carboxylase, EC 4.1.1.31
   CO2 + H2O + Phosphoenolpyruvate → H+ + Oxaloacetate + phosphate  (cytosol)
   Genes: ECE110019_RS06535 or WP_001005579.1

34. Pyrophosphate:oxaloacetate carboxy-lyase (transphosphorylating)
   Oxaloacetate + Diphosphate → CO2 + Phosphoenolpyruvate + phosphate  (cytosol)
   Genes: WP_000122080.1 or ECE110019_RS03280